AGORA2 Streptococcus pneumoniae Taiwan19F 14: Tryptophan metabolism
Organism: Streptococcus pneumoniae Taiwan19F 14
8 reactions and 11 genes.

1. anthranilate synthase, EC 4.1.3.27
   chorismate + L-glutamine → anthranilate + L-glutamate + H+ + Pyruvate  (cytosol)
   Genes: 487213.3.1794_2.peg or 487213.3.1795_1.peg

2. anthranilate phosphoribosyltransferase, EC 2.4.2.18
   anthranilate + 5-Phospho-alpha-D-ribose 1-diphosphate → Diphosphate + N-(5-Phospho-D-ribosyl)anthranilate  (cytosol)
   Genes: 487213.3.1793_5.peg

3. phosphoribosylanthranilate isomerase, EC 5.3.1.24
   N-(5-Phospho-D-ribosyl)anthranilate ⇌ 1-(2-Carboxyphenylamino)-1-deoxy-D-ribulose 5-phosphate  (cytosol)
   Genes: 487213.3.1791_6.peg

4. indole-3-glycerol-phosphate synthase, EC 4.1.1.48
   1-(2-Carboxyphenylamino)-1-deoxy-D-ribulose 5-phosphate + H+ → C-(3-Indolyl)-glycerol 3-phosphate + CO2 + H2O  (cytosol)
   Genes: 487213.3.1792_9.peg

5. tryptophan synthase (indoleglycerol phosphate), EC 4.2.1.20
   C-(3-Indolyl)-glycerol 3-phosphate + L-serine → Glyceraldehyde 3-phosphate + H2O + L-tryptophan  (cytosol)
   Genes: 487213.3.1789_10.peg or 487213.3.1790_11.peg

6. (1S,2R)-1-C-(indol-3-yl)glycerol 3-phosphate, EC 4.2.1.20
   C-(3-Indolyl)-glycerol 3-phosphate ⇌ Glyceraldehyde 3-phosphate + Indole  (cytosol)
   Genes: SPT_RS08635 and SPT_RS08630

7. tryptophan synthase (indole), EC 4.2.1.122, 4.2.1.20
   Indole + L-serine → H2O + L-tryptophan  (cytosol)
   Genes: SPT_RS08635 and SPT_RS08630

8. anthranilate synthase 2, EC 4.1.3.27
   chorismate + Ammonium → anthranilate + H2O + H+ + Pyruvate  (cytosol)
   Genes: SPT_RS08660 and SPT_RS08655